One subsystem of B_bin.2 (SizheQiu/OralMicroIX), a genome-scale metabolic model of an organism or community that the file does not name: 11 reactions and 6 genes.
The model file names no subsystems; reactions are grouped by the subsystem or pathway that their identifiers have in BiGG, VMH, KEGG or MetaCyc, so a group may be only a fragment of its pathway.

reaction | equation | compartment | EC | gene rule | PMID
Aminopyrimidine aminohydrolase | H2O + Thiamin → 4-Amino-5-hydroxymethyl-2-methylpyrimidine + 4-Methyl-5-(2-hydroxyethyl)-thiazole + H+ | cytosol | - | - | -
FMN adenylyltransferase | ATP + FMN C17H19N4O9P + H+ → Flavin adenine dinucleotide oxidized + Diphosphate | cytosol | - | - | -
ATP:GTP 3'-diphosphotransferase | ATP + GTP → AMP + Guanosine 3'-diphosphate 5'-triphosphate + H+ | cytosol | 2.7.6.5 | k141_2716643_length_20492_cov_11_0000_13 | -
Nucleotide phosphatase | Nicotinate D-ribonucleoside + Phosphate ⇌ Nicotinate + Alpha-D-Ribose 1-phosphate + H+ | cytosol | - | k141_1496040_length_13501_cov_8_0000_4 | -
Purine-nucleoside phosphorylase | Phosphate + N Ribosylnicotinamide ⇌ Nicotinamide + Alpha-D-Ribose 1-phosphate + H+ | cytosol | - | k141_1496040_length_13501_cov_8_0000_4 | -
Staphyloferrin A Mediated Iron Acquisition | Fe2+ + Staphyloferrin A ⇌ Iron bound extracellular staphyloferrin A | extracellular space | - | k141_3463107_length_31274_cov_9_0000_13 | -
Staphyloferrin B Mediated Iron Acquisition | Fe2+ + Staphyloferrin B ⇌ Iron bound extracellular staphyloferrin B | extracellular space | - | k141_3463107_length_31274_cov_9_0000_13 | -
Hydrogen peroxide reductase (thioredoxin) | Hydrogen peroxide + Reduced thioredoxin → 2 H2O + Oxidized thioredoxin | cytosol | 1.11.1.15, 1.11.1.16 | k141_196806_length_13886_cov_10_6976_3 or k141_2484727_length_29954_cov_9_9571_11 or (k141_196806_length_13886_cov_10_6976_3 and k141_2484727_length_29954_cov_9_9571_11) | -
O-succinylbenzoate-CoA ligase | ATP + Coenzyme A + O-Succinylbenzoate → AMP + Diphosphate + O-Succinylbenzoyl-CoA | cytosol | - | - | -
GcvH-L complex ADP ribosylation | N-Lipoyl gcvh-L protein + Nicotinamide adenine dinucleotide → N-Lipoyl ADP-ribose gcvh-L protein + Nicotinamide | cytosol | - | - | -
GcvH-L complex reverse ADP ribosylation | N-Lipoyl ADP-ribose gcvh-L protein + H2O → ADPribose + N-Lipoyl gcvh-L protein + H+ | cytosol | - | k141_1386120_length_4031_cov_6_4679_1 | -

Subsystem: Cofactor and Prosthetic Group Metabolism